Xenobiotic tolerance in an organism or community that the file does not name
Subsystem of SRR9222366.asm1 (Gibbons-Lab/2021_microbiome_course_data), a genome-scale metabolic model of an organism or community that the file does not name. It holds 11 reactions and 4 genes.
The model file names no subsystems; reactions are grouped by the subsystem or pathway that their identifiers have in BiGG, VMH, KEGG or MetaCyc, so a group may be only a fragment of its pathway.

reaction | equation | compartment | EC | gene rule | PMID
TNT nitroreductase 4 Hydroxylamino 2 6 dinitrotoluene | H+ + 2 NADPH + 2 4 6 Trinitrotoluene -> 4 Hydroxylamino 2 6 dinitrotoluene + H2O + 2 NADP+ | cytosol | - | k79_3810_1 or k79_935_47 | -
2 4 6 dinitrotoluene meisenheimer dihydrideTNT derived hydroxylamines condensation | 4 Hydroxylamino 2 6 dinitrotoluene + 2 4 6 trinitrotoluene Meisenheimer dihydride complex -> N N bis 3 5 dinitrotolyl amine + H2O + Nitrite | cytosol | - | none (spontaneous) | -
N N bis 3 5 dinitrotolyl  amine extrusion pump | N N bis 3 5 dinitrotolyl amine [cytosol] + H+ [periplasm] -> N N bis 3 5 dinitrotolyl amine [extracellular space] + H+ [cytosol] | several | - | k79_200_2 and k79_4797_3 | -
TNT nitroreductase 4 Hydroxylamino 2 6 dinitrotoluene | H+ + 2 NADH + 2 4 6 Trinitrotoluene -> 4 Hydroxylamino 2 6 dinitrotoluene + H2O + 2 NAD+ | cytosol | - | k79_935_47 | -
TNT nitroreductase 2 Hydroxylamino 4 6 dinitrotoluene | H+ + 2 NADPH + 2 4 6 Trinitrotoluene -> 2 Hydroxylamino 4 6 dinitrotoluene + H2O + 2 NADP+ | cytosol | - | k79_3810_1 or k79_935_47 | -
2 4 6 dinitrotoluene meisenheimer dihydrideTNT derived hydroxylamines condensation | 2 Hydroxylamino 4 6 dinitrotoluene + 2 4 6 trinitrotoluene Meisenheimer dihydride complex -> N 2 methyl 3 5 dinitrophenyl 4 methyl 3 5 dinitroaniline + H2O + Nitrite | cytosol | - | none (spontaneous) | -
N  2 methyl 3 5 dinitrophenyl  4 methyl 3 5 dinitroaniline extrusion pump | N 2 methyl 3 5 dinitrophenyl 4 methyl 3 5 dinitroaniline [cytosol] + H+ [periplasm] -> N 2 methyl 3 5 dinitrophenyl 4 methyl 3 5 dinitroaniline [extracellular space] + H+ [cytosol] | several | - | k79_200_2 and k79_4797_3 | -
TNT nitroreductase 2 Hydroxylamino 4 6 dinitrotoluene | H+ + 2 NADH + 2 4 6 Trinitrotoluene -> 2 Hydroxylamino 4 6 dinitrotoluene + H2O + 2 NAD+ | cytosol | - | k79_935_47 | -
TNT nitroreductase Meisenheimer monohydride complex forming | H+ + NADPH + 2 2 4 6 Trinitrotoluene -> NADP+ + 2 2 4 6 Trinitrotoluene Meisenheimer monohydride complex | cytosol | - | k79_935_47 | -
TNT nitroreductase Meisenheimer dihydride complex forming | H+ + NADPH + 2 2 4 6 Trinitrotoluene Meisenheimer monohydride complex -> NADP+ + 2 2 4 6 trinitrotoluene Meisenheimer dihydride complex | cytosol | - | k79_935_47 | -
2 4 6 trinitrotoluene extrusion pump | H+ [periplasm] + 2 4 6 Trinitrotoluene [cytosol] -> H+ [cytosol] + 2 4 6 Trinitrotoluene [extracellular space] | several | - | k79_200_2 and k79_4797_3 | -

Genes: k79_200_2, k79_4797_3, k79_3810_1, k79_935_47